Vitamin B12 and protoheme metabolism in an organism or community that the file does not name
Subsystem of SRR9220459.asm1 (Gibbons-Lab/2021_microbiome_course_data), a genome-scale metabolic model of an organism or community that the file does not name. It holds 3 reactions and 1 gene.
The model file names no subsystems; reactions are grouped by the subsystem or pathway that their identifiers have in BiGG, VMH, KEGG or MetaCyc, so a group may be only a fragment of its pathway.

1. GDOCBIK
   Adenosyl cobinamide + GTP <-> Adenosyl cobinamide phosphate + GDP + H+  (cytosol)

2. SAMU3
   S-Adenosyl-L-methionine + 7 H+ + Uroporphyrinogen III -> S-Adenosyl-L-homocysteine + Precorrin-1  (cytosol)
   Genes: k141_344_69

3. ALMPC
   S-Adenosyl-L-methionine + Precorrin-1 -> S-Adenosyl-L-homocysteine + Dihydrosirohydrochlorin + 8 H+  (cytosol)
   Genes: k141_344_69